L-cysteine biosynthesis I in an organism or community that the file does not name
Subsystem of filtered-Reactions.tbl (DriesClose/Validation-PaRMMoSaHN), a genome-scale metabolic model of an organism or community that the file does not name. It holds 6 reactions and 5 genes.

- Acetyl-CoA + L-Serine -> CoA + O-Acetyl-L-serine in the cytosol. acetyl-CoA:L-serine O-acetyltransferase (EC 2.3.1.30), encoded by MAHDIM_10780.
- O-Acetyl-L-serine + H2S -> Acetate + L-Cysteine in the cytosol. O3-acetyl-L-serine:hydrogen-sulfide 2-amino-2-carboxyethyltransferase (EC 2.5.1.47), encoded by MAHDIM_02975 or MAHDIM_04660.
- O-Acetyl-L-serine + H2S2O3 <-> H+ + Acetate + S-sulfocysteine in the cytosol. O3-Acetyl-L-serine acetate-lyase (adding hydrogen sulfide) (EC 2.5.1.47), encoded by MAHDIM_02975 or MAHDIM_04660.
- O-Acetyl-L-serine + Selenide <-> H+ + Acetate + L-Selenocysteine in the cytosol. cysteine synthase (Selenide) (EC 2.5.1.47), encoded by MAHDIM_02975 or MAHDIM_04660.
- O-Acetyl-L-serine + Selenide -> H+ + Acetate + Selenocysteine in the cytosol. O3-Acetyl-L-serine acetate-lyase (adding hydrogen sulfide) (EC 2.5.1.47), encoded by MAHDIM_02975 or MAHDIM_04660.
- O-Acetyl-L-serine + H2S2O3 + trdrd -> H+ + Acetate + L-Cysteine + Sulfite + trdox in the cytosol. O3-acetyl-L-serine:thiosulfate 2-amino-2-carboxyethyltransferase (reducing, L-cysteine-forming) (EC 2.5.1.49), encoded by MAHDIM_00730 or MAHDIM_02975 or MAHDIM_04655 or MAHDIM_04660.